74426.0 (lanl/friendlyNets): Pyrimidine metabolism
Organism: Collinsella aerofaciens
34 reactions and 24 genes.
The model file names no subsystems; reactions are grouped by the subsystem or pathway that their identifiers have in BiGG, VMH, KEGG or MetaCyc, so a group may be only a fragment of its pathway.

reaction | equation | compartment | EC | gene rule | PMID
rxn00364_c0: ATP:CMP phosphotransferase | ATP + CMP + H+ ⇌ ADP + CDP | cytosol | 2.7.4.14, 2.7.4.25 | WP_117746190.1 or WP_138112578.1 | -
rxn00409_c0: ATP:CDP phosphotransferase | ATP + CDP ⇌ ADP + CTP | cytosol | 2.7.4.6 | WP_006234152.1 | -
rxn05235_c0: 2'-Deoxyuridine 5'-triphosphate:oxydized-thioredoxin 2'-oxidoreductase | trdrd + CTP → trdox + H2O + dCTP | cytosol | 1.17.4.2 | WP_138112047.1 | -
rxn01673_c0: ATP:dCDP phosphotransferase | dCDP + ATP ⇌ dCTP + ADP | cytosol | 2.7.4.6 | WP_006234152.1 | -
rxn05289_c0: NADPH:oxidized-thioredoxin oxidoreductase | NADPH + H+ + trdox ⇌ NADP + trdrd | cytosol | 1.6.4.5, 1.8.1.9 | WP_138112617.1 | -
rxn05236_c0: 2'-Deoxyuridine 5'-triphosphate:oxydized-thioredoxin 2'-oxidoreductase | UTP + trdrd → H2O + dUTP + trdox | cytosol | 1.17.4.2 | WP_138112047.1 | -
rxn01678_c0: ATP:dUDP phosphotransferase | dUDP + ATP ⇌ dUTP + ADP | cytosol | 2.7.4.6 | WP_006234152.1 | -
rxn01519_c0: dUTP nucleotidohydrolase | H2O + dUTP → PPi + 2 H+ + dUMP | cytosol | 3.6.1.19, 3.6.1.23 | WP_138112619.1 | -
rxn01517_c0: ATP:dUMP phosphotransferase | ATP + H+ + dUMP ⇌ ADP + dUDP | cytosol | 2.7.4.4, 2.7.4.9 | WP_138113339.1 | -
rxn01521_c0: 2'-Deoxyuridine 5'-monophosphate phosphohydrolase | H2O + dUMP → Deoxyuridine + Phosphate | cytosol | 3.1.3.5 | WP_138113395.1 | -
rxn01520_c0: 5,10-Methylenetetrahydrofolate:dUMP C-methyltransferase | 5-10-Methylenetetrahydrofolate + dUMP → dTMP + Dihydrofolate | cytosol | 2.1.1.45 | WP_138112393.1 | -
rxn01145_c0: Thymidylate 5'-phosphohydrolase | dTMP + H2O → Thymidine + Phosphate | cytosol | 3.1.3.35, 3.1.3.5 | WP_138113395.1 | -
rxn01513_c0: ATP:dTMP phosphotransferase | ATP + H+ + dTMP ⇌ ADP + dTDP | cytosol | 2.7.4.12, 2.7.4.13, 2.7.4.9 | WP_138113339.1 | -
rxn01512_c0: ATP:dTDP phosphotransferase | ATP + dTDP ⇌ ADP + TTP | cytosol | 2.7.4.6 | WP_006234152.1 | -
rxn00367_c0: CTP diphosphohydrolase (diphosphate-forming) | H2O + CTP → PPi + CMP + 2 H+ | cytosol | 3.6.1.-, 3.6.1.65, 3.6.1.8 | WP_138113399.1 | -
rxn00107_c0: ATP:2'-deoxy-5-hydroxymethylcytidine-5'-diphosphate phosphotransferase | 2'-Deoxy-5-hydroxymethylcytidine-5'-diphosphate + ATP → 2'-Deoxy-5-hydroxymethylcytidine-5'-triphosphate + ADP | cytosol | 2.7.4.6 | WP_006234152.1 | -
rxn01219_c0: ATP:dCMP phosphotransferase | dCMP + ATP + H+ ⇌ ADP + dCDP | cytosol | 2.7.4.14, 2.7.4.25 | WP_117746190.1 or WP_138112578.1 | -
rxn01218_c0: 2'-Deoxycytidine 5'-monophosphate phosphohydrolase | H2O + dCMP → Deoxycytidine + Phosphate | cytosol | 3.1.3.-, 3.1.3.5 | WP_138113395.1 | -
rxn01217_c0: dCMP aminohydrolase | H2O + H+ + dCMP → dUMP + NH3 | cytosol | 3.5.4.12 | WP_138113193.1 | -
rxn01465_c0: (S)-Dihydroorotate amidohydrolase | S-Dihydroorotate + H2O ⇌ N-Carbamoyl-L-aspartate + H+ | cytosol | 3.5.2.3 | WP_138112661.1 | -
rxn00363_c0: Cytidine-5'-monophosphate phosphohydrolase | H2O + CMP → Cytidine + Phosphate | cytosol | 3.1.3.5, 3.1.3.91 | WP_138113395.1 | -
rxn00711_c0: UMP:diphosphate phospho-alpha-D-ribosyltransferase | Uracil + PRPP → PPi + H+ + UMP | cytosol | 2.4.2.9 | WP_138112663.1 and WP_040359658.1 | -
rxn00708_c0: Uridine 5'-monophosphate phosphohydrolase | H2O + UMP → Uridine + Phosphate | cytosol | 3.1.3.5 | WP_138113395.1 | -
rxn00119_c0: ATP:UMP phosphotransferase | ATP + H+ + UMP ⇌ ADP + UDP | cytosol | 2.7.4.14, 2.7.4.22, 2.7.4.4 | WP_138112678.1 | -
rxn00714_c0: P1,P4-bis(5'-uridyl)-tetraphosphate uridylohydrolase | UppppU + H2O → UTP + H+ + UMP | cytosol | 3.6.1.17 | WP_138112156.1 | -
rxn00463_c0: Uridine triphosphate pyrophosphohydrolase | H2O + UTP → PPi + 2 H+ + UMP | cytosol | 3.6.1.19, 3.6.1.8 | WP_138113399.1 | -
rxn00412_c0: UTP:L-glutamine amido-ligase (ADP-forming) | H2O + ATP + L-Glutamine + UTP → ADP + Phosphate + L-Glutamate + CTP + 2 H+ | cytosol | 6.3.4.2 | WP_055286060.1 | -
rxn00410_c0: UTP:ammonia ligase(ADP-forming) | ATP + NH3 + UTP → ADP + Phosphate + CTP + 2 H+ | cytosol | 6.3.4.2 | WP_055286060.1 | -
rxn00117_c0: ATP:UDP phosphotransferase | ATP + UDP ⇌ ADP + UTP | cytosol | 2.7.4.6 | WP_006234152.1 | -
rxn00414_c0: hydrogen-carbonate:L-glutamine amido-ligase (ADP-forming, carbamate-phosphorylating) | H2O + 2 ATP + L-Glutamine + H2CO3 → 2 ADP + Phosphate + L-Glutamate + 2 H+ + Carbamoylphosphate | cytosol | 6.3.5.5 | WP_117746927.1 and WP_233504914.1 | -
rxn01018_c0: Carbamoyl-phosphate:L-aspartate carbamoyltransferase | L-Aspartate + Carbamoylphosphate → Phosphate + H+ + N-Carbamoyl-L-aspartate | cytosol | 2.1.3.2 | WP_035138537.1 | -
rxn01361_c0: (S)-dihydroorotate:NAD+ oxidoreductase | NAD + S-Dihydroorotate ⇌ NADH + H+ + Orotate | cytosol | 1.3.1.14, 1.3.3.2 | WP_138114328.1 or WP_022094721.1 | -
rxn01362_c0: Orotidine-5'-phosphate:diphosphate phospho-alpha-D-ribosyl-transferase | Orotate + PRPP → PPi + H+ + Orotidylic acid | cytosol | 2.4.2.10 | WP_117655467.1 | -
rxn00710_c0: orotidine-5'-phosphate carboxy-lyase (UMP-forming) | Orotidylic acid + H+ → UMP + CO2 | cytosol | 4.1.1.23 | WP_022094720.1 | -

Genes: WP_117746190.1, WP_138112578.1, WP_006234152.1, WP_138113395.1, WP_138112047.1, WP_022094720.1, WP_138113193.1, WP_117655467.1, WP_138112661.1, WP_138113399.1, WP_138112663.1, WP_040359658.1, WP_055286060.1, WP_035138537.1, WP_138112156.1, WP_117746927.1, WP_233504914.1, WP_138114328.1, WP_022094721.1, WP_138113339.1, WP_138112678.1, WP_138112619.1, WP_138112617.1, WP_138112393.1